Fatty Acid Metabolism in an organism or community that the file does not name
Subsystem of SRR9205686.asm1 (Gibbons-Lab/2021_microbiome_course_data), a genome-scale metabolic model of an organism or community that the file does not name. It holds 55 reactions and 11 genes.
The model file names no subsystems; reactions are grouped by the subsystem or pathway that their identifiers have in BiGG, VMH, KEGG or MetaCyc, so a group may be only a fragment of its pathway.

1. 3 hydroxyacyl CoA dehydratase  3 hydroxynonanoyl CoA (ECOAH15)
   H2O + Nona 2 enoyl CoA <=> 3 Hydroxynonanoyl CoA  (cytosol)
   Genes: k141_62_9

2. 3 hydroxyacyl CoA dehydrogenase  3 oxononaryl CoA (HACD11i)
   3 Hydroxynonanoyl CoA + NAD+ => 3 Oxononanoyl CoA + H+ + NADH  (cytosol)
   Genes: k141_33_38

3. 3 hydroxyacyl CoA dehydratase  3 hydroxy 6 acetylthiohexanoyl CoA (ECOAH23)
   6 acetylthiohex 2 enoyl CoA + H2O <=> 3 Hydroxy 6 acetylthiohexanoyl CoA  (cytosol)
   Genes: k141_62_9

4. 3 hydroxyacyl CoA dehydrogenase  3 oxo 6acetylthiohexanoyl CoA (HACD19i)
   3 Hydroxy 6 acetylthiohexanoyl CoA + NAD+ => 3 Oxo 6 acetylthiohexanoyl CoA + H+ + NADH  (cytosol)
   Genes: k141_33_38

5. 3 hydroxyacyl CoA dehydratase  3 hydroxy  11Z  octadecenyl CoA (ECOAH25)
   3 hydroxy 11Z octadecenyl CoA <=> H2O + Trans cis octadeca 2 11 dienoyl CoA  (cytosol)
   Genes: k141_62_9

6. Acyl CoA dehydrogenase  vaccenyl CoA (ACOAD22f)
   FAD + Vaccenyl coenzyme A <=> FADH2 + Trans cis octadeca 2 11 dienoyl CoA  (cytosol)

7. 3 hydroxyacyl CoA dehydratase  3 hydroxy  7Z  tetradecenyl CoA (ECOAH27)
   S 3 hydroxy 7Z tetradecenyl CoA <=> H2O + Trans cis tetradeca 2 7 dienoyl CoA  (cytosol)
   Genes: k141_62_9

8. 3 hydroxyacyl CoA dehydratase  3 hydroxy  5Z  dodedecenyl CoA (ECOAH28)
   S 3 hydroxy 5Z dodedecenyl CoA <=> Trans cis dodedeca 2 5 dienoyl CoA + H2O  (cytosol)
   Genes: k141_62_9

9. 3 hydroxyacyl CoA dehydratase  3 hydroxy  5Z  tetradecenyl CoA (ECOAH31)
   3-hydroxy-(5Z)-dodecenoyl-CoA <=> H2O + Trans cis tetradeca 2 5 dienoyl CoA  (cytosol)
   Genes: k141_62_9

10. 3 hydroxyacyl CoA dehydratase  3 hydroxy  5Z 8Z  tetradec dienyl CoA (ECOAH36)
   S 3 hydroxy 5Z 8Z tetradecedienyl CoA <=> H2O + Trans cis cis tetradec 2 5 8 trienoyl CoA  (cytosol)
   Genes: k141_62_9

11. 3 hydroxyacyl CoA dehydratase  3 hydroxy  6Z  dodedecenyl CoA (ECOAH37)
   S 3 hydroxy 6Z dodedecenyl CoA <=> Trans cis dodedec 2 6 dienoyl CoA + H2O  (cytosol)
   Genes: k141_62_9

12. 3 hydroxyacyl CoA dehydratase  3 hydroxy  4Z  decenyl CoA (ECOAH38)
   3 Hydroxy 4Z decenoyl CoA <=> 2 trans 4 cis decadienoyl CoA + H2O  (cytosol)
   Genes: k141_62_9

13. Linoleoyl-CoA hydrolase (18:2(9Z,12Z)) (FACOAE1829Z12Z), EC 3.1.2.2
   H2O + Linoleic coenzyme A => CoA + H+ + Linoleic acid (all cis C18:2) n-6  (cytosol)

14. Fatty acid  CoA ligase  tetradecenoate (FACOAL141), EC 6.2.1.3
   ATP + CoA + Tetradecenoate (n-C14:1) => AMP + Diphosphate + Tetradecenoyl-CoA (n-C14:1CoA)  (cytosol)
   Genes: k141_15_91 or k141_24_7 or k141_27_34 or k141_70_249 or k141_9_52

15. Fatty acid CoA ligase  octadecenoate transport via vectoral Co A coupling (FACOAL181d11tpp)
   ATP [cytosol] + CoA [cytosol] + H+ [periplasm] + Vaccenic acid [periplasm] => AMP [cytosol] + H+ [cytosol] + Diphosphate [cytosol] + Vaccenyl coenzyme A [cytosol]
   Genes: k141_59_8 or k141_70_249

16. Palmitoyl Coenzyme A Hydrolase (HMR_0260)
   H2O + Vaccenyl coenzyme A => CoA + H+ + Vaccenic acid  (cytosol)

17. Fatty acid  CoA ligase  hexanoate (FACOAL60i)
   ATP + CoA + Hexanoate (n-C6:0) => AMP + Hexanoyl-CoA (n-C6:0CoA) + Diphosphate  (cytosol)
   Genes: k141_70_249

18. Fatty acid  CoA ligase  heptanoate transport via vectoral Co A coupling (FACOAL70t2pp)
   ATP [cytosol] + CoA [cytosol] + H+ [periplasm] + Heptanoate [periplasm] => AMP [cytosol] + H+ [cytosol] + Heptanoyl-COA [cytosol] + Diphosphate [cytosol]
   Genes: k141_59_8 or k141_70_249

19. Acyl CoA dehydrogenase  heptanoyl CoA (ACOAD10f)
   FAD + Heptanoyl-COA + 2 H+ <=> FADH2 + Hep 2 enoyl CoA  (cytosol)

20. 3 hydroxyacyl CoA dehydratase  3 hydroxyheptanoyl CoA (ECOAH14)
   H2O + Hep 2 enoyl CoA <=> 3 Hydroxyheptanoyl CoA  (cytosol)
   Genes: k141_62_9

21. 3 hydroxyacyl CoA dehydrogenase   3 oxoheptaryl CoA (HACD10i)
   3 Hydroxyheptanoyl CoA + NAD+ => 3 oxoheptanoyl CoA + H+ + NADH  (cytosol)
   Genes: k141_33_38

22. Acetyl CoA C acyltransferase  3 oxoheptaryl CoA (KAT10)
   3 oxoheptanoyl CoA + CoA => Acetyl-CoA + Pentanoyl-CoA  (cytosol)

23. Fatty acid synthase  n C80   lumped reaction (FAS80_L), EC 2.3.1.85
   Acetyl-CoA + 8 H+ + 3 Malonyl CoA + 6 NADPH => 3 CO2 + 4 CoA + 2 H2O + 6 NADP+ + Octanoate (n-C8:0)  (cytosol)
   Genes: k141_21_231

24. Fatty acid synthase  n C100 (FAS100), EC 2.3.1.85
   3 H+ + Malonyl CoA + 2 NADPH + Octanoate (n-C8:0) => CO2 + CoA + Decanoate (n-C10:0) + H2O + 2 NADP+  (cytosol)
   Genes: k141_21_231

25. Fatty acid synthase  n C120 (FAS120), EC 2.3.1.85
   Decanoate (n-C10:0) + 3 H+ + Malonyl CoA + 2 NADPH => CO2 + CoA + Dodecanoate (n-C12:0) + H2O + 2 NADP+  (cytosol)
   Genes: k141_21_231

26. Fatty acid synthase  n C140 (FAS140), EC 2.3.1.85
   Dodecanoate (n-C12:0) + 3 H+ + Malonyl CoA + 2 NADPH => CO2 + CoA + H2O + 2 NADP+ + Tetradecanoate (n-C14:0)  (cytosol)
   Genes: k141_21_231 or k141_66_4

27. Fatty acid synthase  n C160 (FAS160), EC 2.3.1.85
   3 H+ + Malonyl CoA + 2 NADPH + Tetradecanoate (n-C14:0) => CO2 + CoA + H2O + Hexadecanoate (n-C16:0) + 2 NADP+  (cytosol)
   Genes: k141_21_231

28. Fatty acid synthase  n C180 (FAS180), EC 2.3.1.85
   3 H+ + Hexadecanoate (n-C16:0) + Malonyl CoA + 2 NADPH => CO2 + CoA + H2O + 2 NADP+ + Octadecanoate (n-C18:0)  (cytosol)
   Genes: k141_21_231

29. Fatty acid synthase  n C181 (FAS181)
   4 H+ + Hexadecanoate (n-C16:0) + Malonyl CoA + 3 NADPH + O2 => CO2 + CoA + 3 H2O + 3 NADP+ + Octadecenoate (n-C18:1)  (cytosol)
   Genes: k141_21_231

30. Fatty acid synthase  n C161 (FAS161)
   4 H+ + Malonyl CoA + 3 NADPH + O2 + Tetradecanoate (n-C14:0) => CO2 + CoA + 3 H2O + Hexadecenoate (n-C16:1) + 3 NADP+  (cytosol)
   Genes: k141_21_231

31. Long-Chain-Fatty-Acid Coenzyme A Ligase (HMR_0188)
   ATP + CoA + Dodecanoate (n-C12:0) => AMP + Dodecanoyl-CoA (n-C12:0CoA) + Diphosphate  (cytosol)
   Genes: k141_24_7 or k141_27_34 or k141_70_249 or k141_9_52

32. Fatty acid CoA thioesterase  pentanoate (FACOAE50)
   H2O + Pentanoyl-CoA => CoA + H+ + Pentanoate  (cytosol)

33. Fatty acid  CoA ligase  pentanoate (FACOAL50i)
   ATP + CoA + Pentanoate => AMP + Diphosphate + Pentanoyl-CoA  (cytosol)
   Genes: k141_70_249

34. Fatty acid CoA thioesterase  heptanoate (FACOAE70)
   H2O + Heptanoyl-COA => CoA + H+ + Heptanoate  (cytosol)

35. Acyl-CoA synthetase (7:0) (FACOAL_70_c)
   ATP + CoA + Heptanoate => AMP + Heptanoyl-COA + Diphosphate  (cytosol)
   Genes: k141_27_34 or k141_70_249

36. Fatty acid  CoA ligase  Phenyl pentanoate transport via vectoral Co A coupling (FACOALP50t2pp)
   ATP [cytosol] + CoA [cytosol] + H+ [periplasm] + 5 phenylvaleric acid [periplasm] => AMP [cytosol] + H+ [cytosol] + Diphosphate [cytosol] + Phenyl Pentanoyl CoA Phe C50CoA [cytosol]
   Genes: k141_59_8 or k141_70_249

37. Acyl CoA dehydrogenase  Phenylpentanoyl CoA (ACOAD17f)
   FAD + Phenyl Pentanoyl CoA Phe C50CoA + 2 H+ <=> FADH2 + Phenyl pent 2 enoyl CoA  (cytosol)

38. Fatty acid  CoA ligase  Phenyl hexanoate transport via vectoral Co A coupling (FACOALP60t2pp)
   ATP [cytosol] + CoA [cytosol] + H+ [periplasm] + 6 Phenylhexanoic acid [periplasm] => AMP [cytosol] + H+ [cytosol] + Phenyl Hexanoyl CoA Phe C160CoA [cytosol] + Diphosphate [cytosol]
   Genes: k141_59_8 or k141_70_249

39. Acyl CoA dehydrogenase  Phenylhexanoyl CoA (ACOAD16f)
   FAD + Phenyl Hexanoyl CoA Phe C160CoA + 2 H+ <=> FADH2 + Phenyl hexa 2 enoyl CoA  (cytosol)

40. Fatty acid  CoA ligase  Phenyl heptanoate transport via vectoral Co A coupling (FACOALP70t2pp)
   ATP [cytosol] + CoA [cytosol] + H+ [periplasm] + 7 Phenylheptanoic acid [periplasm] => AMP [cytosol] + H+ [cytosol] + Phenyl Heptanoyl CoA Phe C70CoA [cytosol] + Diphosphate [cytosol]
   Genes: k141_59_8 or k141_70_249

41. Acyl CoA dehydrogenase  Phenylheptanoyl CoA (ACOAD15f)
   FAD + Phenyl Heptanoyl CoA Phe C70CoA + 2 H+ <=> FADH2 + Phenyl hepta 2 enoyl CoA  (cytosol)

42. Fatty acid  CoA ligase  Phenyl octanoate transport via vectoral Co A coupling (FACOALP80t2pp)
   ATP [cytosol] + CoA [cytosol] + H+ [periplasm] + 8 Phenyloctanoic acid [periplasm] => AMP [cytosol] + H+ [cytosol] + Phenyl Octanoyl CoA Phe C80CoA [cytosol] + Diphosphate [cytosol]
   Genes: k141_59_8 or k141_70_249

43. Acyl CoA dehydrogenase  Phenyloctanoyl CoA (ACOAD14f)
   FAD + Phenyl Octanoyl CoA Phe C80CoA + 2 H+ <=> FADH2 + Phenyl octa 2 enoyl CoA  (cytosol)

44. 3 hydroxyacyl CoA dehydrogenase  3 oxo  11Z  octadecenyl CoA (HACD20i)
   3 hydroxy 11Z octadecenyl CoA + NAD+ => 3 oxo 11Z octadecenyl CoA + H+ + NADH  (cytosol)
   Genes: k141_33_38

45. Acetyl CoA C acyltransferase  cis hexadec 9 enoyl CoA (KAT20)
   3 oxo 11Z octadecenyl CoA + CoA => Acetyl-CoA + Hexadecenoyl-CoA (n-C16:1CoA)  (cytosol)

46. 3 hydroxyacyl CoA dehydrogenase  3 oxo  7Z  tetradecenyl CoA (HACD22i)
   S 3 hydroxy 7Z tetradecenyl CoA + NAD+ => 3 oxo 7Z tetradecenyl CoA + H+ + NADH  (cytosol)
   Genes: k141_33_38

47. 3 hydroxyacyl CoA dehydrogenase  3 oxo  5Z  dodedecenyl CoA (HACD23i)
   S 3 hydroxy 5Z dodedecenyl CoA + NAD+ => 3 oxo 5Z dodedecenyl CoA + H+ + NADH  (cytosol)
   Genes: k141_33_38

48. 3 hydroxyacyl CoA dehydrogenase  3 oxo  5Z  tetradecenyl CoA (HACD26i)
   3-hydroxy-(5Z)-dodecenoyl-CoA + NAD+ => 3 oxo 5Z tetradecenyl CoA + H+ + NADH  (cytosol)
   Genes: k141_33_38

49. 3 hydroxyacyl CoA dehydrogenase  3 oxo  5Z 8Z  tetradec dienyl CoA (HACD31i)
   S 3 hydroxy 5Z 8Z tetradecedienyl CoA + NAD+ => 3 oxo 5Z 8Z tetradec dienyl CoA + H+ + NADH  (cytosol)
   Genes: k141_33_38

50. 3 hydroxyacyl CoA dehydrogenase  3 oxo  6Z  dodedecenyl CoA (HACD32i)
   S 3 hydroxy 6Z dodedecenyl CoA + NAD+ => 3 oxo 6Z dodedecenyl CoA + H+ + NADH  (cytosol)
   Genes: k141_33_38

51. 3 hydroxyacyl CoA dehydrogenase  3 oxo  4Z  decenyl CoA (HACD33i)
   3 Hydroxy 4Z decenoyl CoA + NAD+ => 3 oxo 4Z decenoyl CoA + H+ + NADH  (cytosol)
   Genes: k141_33_38

52. Malonyl-CoA Decarboxylase cytoplasmic (MCD), EC 4.1.1.9
   H+ + Malonyl CoA => Acetyl-CoA + CO2  (cytosol)
   Genes: k141_82_105

53. PLIPA1E180, EC 3.1.1.32
   H2O + Phosphatidylethanolamine (dioctadecanoyl, n-C18:0) => 2-Acyl-sn-glycero-3-phosphoethanolamine (n-C18:0) + H+ + Octadecanoate (n-C18:0)  (cytosol)

54. Fatty acid CoA thioesterase  nonanoate (FACOAE90)
   H2O + Nonanoyl CoA => CoA + H+ + Nonanoate  (cytosol)

55. Fatty acid  CoA ligase  nonanoic acid (FACOAL90i)
   ATP + CoA + Nonanoate => AMP + Nonanoyl CoA + Diphosphate  (cytosol)
   Genes: k141_70_249